Model Exported from COBRA Toolbox (emilpaulitz/PCM), a genome-scale metabolic model of an organism or community that the file does not name: subsystems with one or two reactions (part 2 of 2)

MetaCyc:GDP-L-fucose biosynthesis I (from GDP-D-mannose)
1. GDP-alpha-D-mannose 4,6-hydro-lyase (GDP-4-dehydro-alpha-D-rhamnose-forming);, EC 4.2.1.47
   GDP-mannose + 1.28653 prot_Q9SNY3 -> H2O, water + GDP-4-dehydro-6-deoxy-D-mannose  (chloroplast)
   Genes: At5g66280
   Note: Evidence and GPR from Uniprot or BRENDA

MetaCyc:L-cysteine biosynthesis I
1. O3-acetyl-L-serine:hydrogen-sulfide 2-amino-2-carboxyethyltransferase;, EC 2.5.1.47
   O-Acetyl-L-serine + Hydrosulfide + 0.0413889 prot_G00441 -> Acetate + Cysteine  (chloroplast)
   Genes: ATBay_0_2G43060

MetaCyc:gamma-glutamyl cycle
1. L-cysteinylglycine dipeptidase, EC 3.4.11.1, 3.4.11.2, 3.4.11.23, 3.4.13.-
   H2O, water + Cys-Gly + 0.143914 prot_Q8RX72 -> Glycine + Cysteine  (chloroplast)
   Genes: At4g30910
   Note: Imported from aragem model, gpr from Uniprot
2. L-cysteinylglycine dipeptidase, EC 3.4.11.1, 3.4.11.2, 3.4.11.23, 3.4.13.-
   H2O, water + Cys-Gly + 0.143954 prot_Q944P7 -> Glycine + Cysteine  (chloroplast)
   Genes: At4g30920
   Note: Imported from aragem model, gpr from Uniprot

MetaCyc:glutathione degradation
1. L-cysteinylglycine dipeptidase, EC 3.4.11.1, 3.4.11.2, 3.4.11.23, 3.4.13.-
   H2O, water + Cys-Gly + 0.143914 prot_Q8RX72 -> Glycine + Cysteine  (chloroplast)
   Genes: At4g30910
   Note: Imported from aragem model, gpr from Uniprot
2. L-cysteinylglycine dipeptidase, EC 3.4.11.1, 3.4.11.2, 3.4.11.23, 3.4.13.-
   H2O, water + Cys-Gly + 0.143954 prot_Q944P7 -> Glycine + Cysteine  (chloroplast)
   Genes: At4g30920
   Note: Imported from aragem model, gpr from Uniprot

MetaCyc:pyrimidine nucleobases salvage I
1. UMP:diphosphate phospho-alpha-D-ribosyltransferase, EC 2.4.2.9
   Diphosphate, Pyrophosphate + Uridine 5-phosphate + 1.46607 prot_Q9M336 -> 5-Phosphoribosyl 1-pyrophosphate + Uracil  (chloroplast)
   Genes: At3g53900
2. UMP:diphosphate phospho-alpha-D-ribosyltransferase (reversible), EC 2.4.2.9
   5-Phosphoribosyl 1-pyrophosphate + Uracil + 1.46607 prot_Q9M336 -> Diphosphate, Pyrophosphate + Uridine 5-phosphate  (chloroplast)
   Genes: At3g53900

MetaCyc:L-leucine degradation I
1. L-Leucine:2-oxoglutarate aminotransferase, EC 2.6.1.42
   alpha-Ketoglutarate, 2-Oxoglutarate + L-Leucine + 0.086095 prot_G00873 -> Glutamate + 4-Methyl-2-oxopentanoate  (chloroplast)
   Genes: ATBay_0_3G45600
2. L-Leucine:2-oxoglutarate aminotransferase (reversible), EC 2.6.1.42
   Glutamate + 4-Methyl-2-oxopentanoate + 0.148821 prot_G00873 -> alpha-Ketoglutarate, 2-Oxoglutarate + L-Leucine  (chloroplast)
   Genes: ATBay_0_3G45600

MetaCyc:adenosine deoxyribonucleotides de novo biosynthesis I
1. ATP:dADP phosphotransferase, EC 2.7.4.6
   Adenosine 5-triphosphate + dADP + 0.00284732 prot_G01549 -> Adenosine 5-diphosphate + dATP  (chloroplast)
   Genes: ATBay_0_5G61880

MetaCyc:photosynthesis light reactions I (plastocyanin)
1. Ferredoxin:NADP+ oxidoreductase, EC 1.18.1.2
   NADP+ + H+, proton + 2 Reduced ferredoxin + 0.0159694 prot_G00294 + 0.0156477 prot_G01257 -> NADPH + 2 Oxidized ferredoxin  (chloroplast)
   Genes: ATBay_0_1G28700 and ATBay_0_5G64800
2. Ferredoxin:NADP+ oxidoreductase (reversible), EC 1.18.1.2
   NADPH + 2 Oxidized ferredoxin + 0.127756 prot_G00294 + 0.125181 prot_G01257 -> NADP+ + H+, proton + 2 Reduced ferredoxin  (chloroplast)
   Genes: ATBay_0_1G28700 and ATBay_0_5G64800

MetaCyc:L-valine degradation I
1. L-Valine:2-oxoglutarate aminotransferase, EC 2.6.1.42
   alpha-Ketoglutarate, 2-Oxoglutarate + L-Valine + 0.0846951 prot_G00873 -> Glutamate + 3-Methyl-2-oxobutanoate  (chloroplast)
   Genes: ATBay_0_3G45600
2. L-Valine:2-oxoglutarate aminotransferase (reversible), EC 2.6.1.42
   Glutamate + 3-Methyl-2-oxobutanoate + 0.0598707 prot_G00873 -> alpha-Ketoglutarate, 2-Oxoglutarate + L-Valine  (chloroplast)
   Genes: ATBay_0_3G45600

MetaCyc:guanosine nucleotides degradation I
1. guanosine 5'-monophosphate phosphohydrolase, EC 3.1.3.5
   H2O, water + GMP + 0.447825 prot_standard -> Orthophosphate + 2 H+, proton + Guanosine  (chloroplast)
   Note: Evidence and GPR from Uniprot or BRENDA

MetaCyc:guanosine nucleotides degradation II
1. guanosine 5'-monophosphate phosphohydrolase, EC 3.1.3.5
   H2O, water + GMP + 0.447825 prot_standard -> Orthophosphate + 2 H+, proton + Guanosine  (chloroplast)
   Note: Evidence and GPR from Uniprot or BRENDA

MetaCyc:guanine and guanosine salvage III
1. ATP:guanosine 5'-phosphotransferase, EC 2.7.1.73
   Adenosine 5-triphosphate + H+, proton + Guanosine + 0.447825 prot_standard -> Adenosine 5-diphosphate + GMP  (chloroplast)
   Note: Evidence and GPR from Uniprot or BRENDA

Fatty acid metabolism
1. malonyl-CoA:[acyl-carrier-protein] S-malonyltransferase, EC 2.3.1.39, 2.3.1.85, 2.3.1.86, 2.3.1.-
   [FA0705] CoA 3:1;O2 [Malonyl-Coenzyme A] + holo-[acyl-carrier-protein] + 0.00561551 prot_G00463 -> Malonyl-acyl-carrier-protein + CoA  (chloroplast)
   Genes: ATBay_0_2G29540
2. malonyl-CoA:[acyl-carrier-protein] S-malonyltransferase (reversible), EC 2.3.1.39, 2.3.1.85, 2.3.1.86, 2.3.1.-
   Malonyl-acyl-carrier-protein + CoA + 0.00561551 prot_G00463 -> [FA0705] CoA 3:1;O2 [Malonyl-Coenzyme A] + holo-[acyl-carrier-protein]  (chloroplast)
   Genes: ATBay_0_2G29540

MetaCyc:pyrimidine ribonucleosides salvage II
1. cytidine aminohydrolase, EC 3.5.4.5
   H2O, water + H+, proton + Cytidine + 0.447825 prot_standard -> Uridine + Ammonia  (chloroplast)
   Note: Evidence and GPR from Uniprot or BRENDA

MetaCyc:monoterpene biosynthesis
1. geranyl-diphosphate diphosphate-lyase [cyclizing; (4S)-limonene-forming], EC 4.2.3.16
   Geranyl_diphosphate + 0.447825 prot_standard -> Diphosphate, Pyrophosphate + (S)-Limonene  (chloroplast)
   Note: Imported from aragem model, gpr from Uniprot

Monoterpenoid biosynthesis
1. geranyl-diphosphate diphosphate-lyase [cyclizing; (4S)-limonene-forming], EC 4.2.3.16
   Geranyl_diphosphate + 0.447825 prot_standard -> Diphosphate, Pyrophosphate + (S)-Limonene  (chloroplast)
   Note: Imported from aragem model, gpr from Uniprot
2. geranyl-diphosphate diphosphate-lyase [(3S)-linalool-forming], EC 4.2.3.25
   H2O, water + Geranyl_diphosphate + 2.74813e+06 prot_Q84UV0 -> Diphosphate, Pyrophosphate + (+)-Linalool  (chloroplast)
   Genes: At1g61680
   Note: Evidence and GPR from Uniprot or BRENDA

MetaCyc:ent-kaurene biosynthesis I
1. ent-copalyl-diphosphate lyase, EC 5.5.1.13
   3 H+, proton + Geranylgeranyl_diphosphate + 28.708 prot_Q38802 -> ent-Copalyl diphosphate  (chloroplast)
   Genes: At4g02780
   Note: Imported from aragem model, gpr from Uniprot
2. ent-copalyl-diphosphate diphosphate-lyase, EC 4.2.3.19
   ent-Copalyl diphosphate + 1140.23 prot_Q9SAK2 -> Diphosphate, Pyrophosphate + 3 H+, proton + ent-Kaurene  (chloroplast)
   Genes: At1g79460
   Note: Imported from aragem model, gpr from Uniprot

MetaCyc:pyrimidine deoxyribonucleosides salvage
1. deoxycytidine aminohydrolase, EC 3.5.4.5
   H2O, water + H+, proton + Deoxycytidine + 0.447825 prot_standard -> Deoxyuridine + Ammonia  (chloroplast)
   Note: Evidence and GPR from Uniprot or BRENDA
2. ATP:deoxyuridine 5'-phosphotransferase, EC 2.7.1.145, 2.7.1.21
   Adenosine 5-triphosphate + H+, proton + Deoxyuridine + 0.447825 prot_standard -> Adenosine 5-diphosphate + dUMP  (chloroplast)
   Note: Imported from aragem model, gpr from Uniprot

MetaCyc:pyrimidine deoxyribonucleotides dephosphorylation
1. dUTP nucleotidohydrolase, EC 3.6.1.23
   H2O, water + H+, proton + dUTP + 0.447825 prot_standard -> Diphosphate, Pyrophosphate + dUMP  (chloroplast)
   Note: Evidence and GPR from Uniprot or BRENDA

MetaCyc:L-isoleucine degradation I
1. L-Isoleucine:2-oxoglutarate aminotransferase, EC 2.6.1.42
   alpha-Ketoglutarate, 2-Oxoglutarate + H+, proton + L-Isoleucine + 0.0598707 prot_G00873 -> Glutamate + (S)-3-Methyl-2-oxopentanoic acid  (chloroplast)
   Genes: ATBay_0_3G45600
2. L-Isoleucine:2-oxoglutarate aminotransferase (reversible), EC 2.6.1.42
   Glutamate + (S)-3-Methyl-2-oxopentanoic acid + 0.0598707 prot_G00873 -> alpha-Ketoglutarate, 2-Oxoglutarate + H+, proton + L-Isoleucine  (chloroplast)
   Genes: ATBay_0_3G45600

MetaCyc:plastoquinol-9 biosynthesis I
1. 4-hydroxyphenylpyruvate:oxygen oxidoreductase (hydroxylating,decarboxylating); 1.13.11.27
   O2, oxygen + 3-(4-Hydroxyphenyl)pyruvate + 7.53333 prot_P93836 -> Homogentisate + CO2, carbon dioxide  (chloroplast)
   Genes: At1g06570

MetaCyc:methylglyoxal degradation I
1. (R)-S-Lactoylglutathione methylglyoxal-lyase (isomerizing), EC 4.4.1.5
   (R)-S-Lactoylglutathione + 0.153322 prot_Q8W593 -> Glutathione + H+, proton + Methylglyoxal  (chloroplast)
   Genes: At1g67280
2. (R)-S-Lactoylglutathione methylglyoxal-lyase (isomerizing) (reversible), EC 4.4.1.5
   Glutathione + H+, proton + Methylglyoxal + 0.00597787 prot_Q8W593 -> (R)-S-Lactoylglutathione  (chloroplast)
   Genes: At1g67280

MetaCyc:methylglyoxal degradation VIII
1. (R)-S-Lactoylglutathione methylglyoxal-lyase (isomerizing), EC 4.4.1.5
   (R)-S-Lactoylglutathione + 0.153322 prot_Q8W593 -> Glutathione + H+, proton + Methylglyoxal  (chloroplast)
   Genes: At1g67280
2. (R)-S-Lactoylglutathione methylglyoxal-lyase (isomerizing) (reversible), EC 4.4.1.5
   Glutathione + H+, proton + Methylglyoxal + 0.00597787 prot_Q8W593 -> (R)-S-Lactoylglutathione  (chloroplast)
   Genes: At1g67280

MetaCyc:glycine betaine biosynthesis III (plants)
1. p-cumic alcohol:NAD+ oxidoreductase, EC 1.2.1.8
   H2O, water + Betaine aldehyde + NAD+ + 4.5 prot_Q9S795 -> NADH + 2 H+, proton + Betaine  (chloroplast)
   Genes: At1g74920
   Note: Imported from aragem model, gpr from Uniprot
2. p-cumic alcohol:NAD+ oxidoreductase (reversible), EC 1.2.1.8
   NADH + 2 H+, proton + Betaine + 3.55765 prot_Q9S795 -> H2O, water + Betaine aldehyde + NAD+  (chloroplast)
   Genes: At1g74920
   Note: Imported from aragem model, gpr from Uniprot

MetaCyc:UDP-N-acetyl-D-glucosamine biosynthesis II
1. alpha-D-Glucose 6-phosphate ketol-isomerase, EC 5.3.1.9
   alpha-D-Glucose 6-phosphate + 0.00466817 prot_G01142 -> D-Fructose 6-phosphate  (chloroplast)
   Genes: ATBay_0_4G31590
2. alpha-D-Glucose 6-phosphate ketol-isomerase (reversible), EC 5.3.1.9
   D-Fructose 6-phosphate + 0.0239154 prot_G01142 -> alpha-D-Glucose 6-phosphate  (chloroplast)
   Genes: ATBay_0_4G31590

MetaCyc:sucrose degradation III (sucrose invertase)
1. alpha-D-Glucose 6-phosphate ketol-isomerase, EC 5.3.1.9
   alpha-D-Glucose 6-phosphate + 0.00466817 prot_G01142 -> D-Fructose 6-phosphate  (chloroplast)
   Genes: ATBay_0_4G31590
2. alpha-D-Glucose 6-phosphate ketol-isomerase (reversible), EC 5.3.1.9
   D-Fructose 6-phosphate + 0.0239154 prot_G01142 -> alpha-D-Glucose 6-phosphate  (chloroplast)
   Genes: ATBay_0_4G31590

Tryptophan metabolism
1. acetyl-CoA:aralkylamine N-acetyltransferase, EC 2.3.1.87
   [FA0705] CoA 2:0 [Acetyl coenzyme A] + Serotonin + 0.234352 prot_Q9C666 -> N-Acetylserotonin + CoA  (chloroplast)
   Genes: At1g26220
   Note: Imported from aragem model, gpr from Uniprot
2. acetyl-CoA:aralkylamine N-acetyltransferase, EC 2.3.1.87
   [FA0705] CoA 2:0 [Acetyl coenzyme A] + Serotonin + 0.307261 prot_Q7X9V3 -> N-Acetylserotonin + CoA  (chloroplast)
   Genes: At1g32070
   Note: Imported from aragem model, gpr from Uniprot

MetaCyc:gallate biosynthesis
1. 3-dehydroquinate hydro-lyase, EC 4.2.1.10
   3-Dehydroquinate + 0.0491855 prot_G00858 -> H2O, water + 3-Dehydroshikimate  (chloroplast)
   Genes: ATBay_0_3G15610
2. 3-dehydroquinate hydro-lyase (reversible), EC 4.2.1.10
   H2O, water + 3-Dehydroshikimate + 0.0491855 prot_G00858 -> 3-Dehydroquinate  (chloroplast)
   Genes: ATBay_0_3G15610

MetaCyc:L-proline biosynthesis I (from L-glutamate)
1. (spontaneous)
   L-glutamic -> H2O, water + H+, proton + (S)-1-pyrroline-5-carboxylate  (chloroplast)
2. (spontaneous) (reversible)
   H2O, water + H+, proton + (S)-1-pyrroline-5-carboxylate -> L-glutamic  (chloroplast)

MetaCyc:L-proline degradation I
1. (spontaneous)
   L-glutamic -> H2O, water + H+, proton + (S)-1-pyrroline-5-carboxylate  (chloroplast)
2. (spontaneous) (reversible)
   H2O, water + H+, proton + (S)-1-pyrroline-5-carboxylate -> L-glutamic  (chloroplast)

MetaCyc:hydroxymethylpyrimidine salvage
1. ATP:4-amino-5-hydroxymethyl-2-methylpyrimidine 5-phosphotransferase, EC 2.7.1.49
   Adenosine 5-triphosphate + H+, proton + 4-Amino-5-hydroxymethyl-2-methylpyrimidine + 344.525 prot_Q5M731 -> Adenosine 5-diphosphate + 4-Amino-2-methyl-5-(phosphooxymethyl)pyrimidine  (chloroplast)
   Genes: At1g22940
   Note: Imported from aragem model, gpr from Uniprot
2. ATP:4-amino-2-methyl-5-phosphomethylpyrimidine phosphotransferase, EC 2.7.4.7
   Adenosine 5-triphosphate + 4-Amino-2-methyl-5-(phosphooxymethyl)pyrimidine + 0.447825 prot_standard -> Adenosine 5-diphosphate + 2 H+, proton + 4-Amino-5-hydroxymethyl-2-methylpyrimidine diphosphate  (chloroplast)
   Note: Imported from aragem model, gpr from Uniprot

MetaCyc:cyanide degradation
1. L-cysteine hydrogen-sulfide-lyase (adding HCN), EC 4.4.1.9
   Cysteine + Hydrogen cyanide + 0.447825 prot_standard -> H+, proton + 3-Cyano-L-alanine + Hydrosulfide  (chloroplast)
   Note: Evidence and GPR from Uniprot or BRENDA
2. L-cysteine hydrogen-sulfide-lyase (adding HCN) (reversible), EC 4.4.1.9
   H+, proton + 3-Cyano-L-alanine + Hydrosulfide + 0.447825 prot_standard -> Cysteine + Hydrogen cyanide  (chloroplast)
   Note: Evidence and GPR from Uniprot or BRENDA

MetaCyc:seleno-amino acid biosynthesis (plants)
1. O3-Acetyl-L-serine acetate-lyase (adding hydrogen sulfide), EC 2.5.1.47
   O-Acetyl-L-serine + Hydrogen selenide + 0.0413889 prot_G00441 -> Acetate + H+, proton + L-Selenocysteine  (chloroplast)
   Genes: ATBay_0_2G43060
2. selenocystathionine L-homocysteine-lyase (deaminating), EC 4.4.1.13
   H2O, water + L-Selenocystathionine + 0.101879 prot_P53780 -> Pyruvate + Selenohomocysteine + Ammonia  (chloroplast)
   Genes: At3g57050

MetaCyc:phytochromobilin biosynthesis
1. protoheme,reduced ferredoxin:oxygen oxidoreductase (alpha-methene-oxidizing, hydroxylating), EC 1.14.15.20
   3 O2, oxygen + Heme + 8 H+, proton + 6 Reduced ferredoxin + 0.447825 prot_standard -> 3 H2O, water + 6 Oxidized ferredoxin + CO + Biliverdin + Fe2+  (chloroplast)
   Note: Imported from aragem model, gpr from Uniprot
2. (3Z)-phytochromobilin:ferredoxin oxidoreductase, EC 1.3.7.4
   4 H+, proton + 2 Reduced ferredoxin + Biliverdin + 0.639659 prot_Q9SR43 -> 2 Oxidized ferredoxin + (3Z)-Phytochromobilin  (chloroplast)
   Genes: At3g09150
   Note: Evidence and GPR from Uniprot or BRENDA

MetaCyc:beta-carotene biosynthesis
1. carotenoid beta-end group lyase (decyclizing), EC 5.5.1.19
   Lycopene + 0.447825 prot_standard -> gamma-carotene  (chloroplast)
2. carotenoid beta-end group lyase (decyclizing), EC 5.5.1.19
   gamma-carotene + 0.447825 prot_standard -> beta-Carotene  (chloroplast)

MetaCyc:violaxanthin, antheraxanthin and zeaxanthin interconversion
1. zeaxanthin,NADH:oxygen oxidoreductase, EC 1.14.15.21
   O2, oxygen + 2 H+, proton + 2 Reduced ferredoxin + Zeaxanthin + 1.8113 prot_G01311 -> H2O, water + 2 Oxidized ferredoxin + Antheraxanthin  (chloroplast)
   Genes: ATBay_0_5G65660
2. zeaxanthin,NADH:oxygen oxidoreductase, EC 1.14.15.21
   O2, oxygen + 2 H+, proton + 2 Reduced ferredoxin + Antheraxanthin + 1.53414 prot_G01311 -> H2O, water + 2 Oxidized ferredoxin + Violaxanthin  (chloroplast)
   Genes: ATBay_0_5G65660

MetaCyc:abscisic acid biosynthesis
1. 9'-cis-Neoxanthin:9-cis-epoxycarotenoid dioxygenase, EC 1.13.11.51
   O2, oxygen + 9'-cis-Neoxanthin + 0.677091 prot_G00887 -> Xanthoxin + C25-Allenic-apo-aldehyde  (chloroplast)
   Genes: ATBay_0_3G23570
2. 9'-cis-Neoxanthin:9-cis-epoxycarotenoid dioxygenase (reversible), EC 1.13.11.51
   Xanthoxin + C25-Allenic-apo-aldehyde + 0.447589 prot_G00887 -> O2, oxygen + 9'-cis-Neoxanthin  (chloroplast)
   Genes: ATBay_0_3G23570

MetaCyc:alpha-carotene biosynthesis
1. carotenoid psi-end group lyase (decyclizing); 5.5.1.18
   Lycopene + 0.98499 prot_G01295 -> delta-Carotene  (chloroplast)
   Genes: ATBay_0_5G55650
2. carotenoid beta-end group lyase (decyclizing); 5.5.1.19
   delta-Carotene + 0.447825 prot_standard -> alpha-Carotene  (chloroplast)

MetaCyc:lutein biosynthesis
1. carotenoid beta-end group lyase (decyclizing); 5.5.1.19
   delta-Carotene + 0.447825 prot_standard -> alpha-Carotene  (chloroplast)

MetaCyc:1D-myo-inositol hexakisphosphate biosynthesis III (Spirodela polyrrhiza)
1. ATP:1D-myo-inositol 3-phosphotransferase;, EC 2.7.1.64
   Adenosine 5-triphosphate + H+, proton + myo-Inositol + 0.447825 prot_standard -> Adenosine 5-diphosphate + 1D-myo-Inositol 3-phosphate  (chloroplast)
   Note: Evidence and GPR from Uniprot or BRENDA
2. 1D-myo-inositol-3-phosphate lyase (isomerizing), EC 5.5.1.4
   D-Glucose 6-phosphate + 0.447825 prot_standard -> 1D-myo-Inositol 3-phosphate  (chloroplast)

Carotenoid biosynthesis
1. 7,9,7',9'-tetracis-lycopene cis-trans-isomerase, EC 5.2.1.13
   7,9,7',9'-tetracis-Lycopene + 8.28144 prot_Q9M9Y8 -> Lycopene  (chloroplast)
   Genes: At1g06820
   Note: Imported from aragem model, gpr from Uniprot

MetaCyc:hexaprenyl diphosphate biosynthesis
1. (2E,6E)-farnesyl-diphosphate:isopentenyl-diphosphate farnesyltranstransferase (adding 3 isopentenyl units), EC 2.5.1.83
   3 H+, proton + 3 [PR0101] Isopentenyl_diphosphate + [PR010301] trans_trans-Farnesyl_diphosphate + 0.447825 prot_standard -> 3 Diphosphate, Pyrophosphate + all-trans-Hexaprenyl diphosphate  (chloroplast)
   Note: Evidence and GPR from Uniprot or BRENDA

MetaCyc:heptaprenyl diphosphate biosynthesis
1. (2E,6E)-farnesyl-diphosphate:isopentenyl-diphosphate farnesyltranstransferase (adding 4 isopentenyl units), EC 2.5.1.30
   3 H+, proton + 4 [PR0101] Isopentenyl_diphosphate + [PR010301] trans_trans-Farnesyl_diphosphate + 0.447825 prot_standard -> 4 Diphosphate, Pyrophosphate + all-trans-Heptaprenyl diphosphate  (chloroplast)
   Note: Evidence and GPR from Uniprot or BRENDA

MetaCyc:octaprenyl diphosphate biosynthesis
1. (2E,6E)-farnesyl-diphosphate:isopentenyl-diphosphate farnesyltranstransferase (adding 5 isopentenyl units), EC 2.5.1.90
   3 H+, proton + 5 [PR0101] Isopentenyl_diphosphate + [PR010301] trans_trans-Farnesyl_diphosphate + 0.447825 prot_standard -> 5 Diphosphate, Pyrophosphate + all-trans-Octaprenyl diphosphate  (chloroplast)
   Note: Evidence and GPR from Uniprot or BRENDA

MetaCyc:nonaprenyl diphosphate biosynthesis I
1. geranyl-diphosphate:isopentenyl-diphosphate transtransferase (adding 7 isopentenyl units), EC 2.5.1.84
   3 H+, proton + 7 [PR0101] Isopentenyl_diphosphate + Geranyl_diphosphate + 0.447825 prot_standard -> 7 Diphosphate, Pyrophosphate + all-trans-Nonaprenyl diphosphate  (chloroplast)
   Note: Imported from aragem model, gpr from Uniprot

MetaCyc:nonaprenyl diphosphate biosynthesis II
1. geranylgeranyl-diphosphate:isopentenyl-diphosphate transtransferase (adding 5 isopentenyl units; 2.5.1.85
   3 H+, proton + 5 [PR0101] Isopentenyl_diphosphate + Geranylgeranyl_diphosphate + 0.430649 prot_Q76FS5 -> 5 Diphosphate, Pyrophosphate + all-trans-Nonaprenyl diphosphate  (chloroplast)
   Genes: At1g17050
2. geranylgeranyl-diphosphate:isopentenyl-diphosphate transtransferase (adding 5 isopentenyl units; 2.5.1.85
   3 H+, proton + 5 [PR0101] Isopentenyl_diphosphate + Geranylgeranyl_diphosphate + 0.4159 prot_Q8S948 -> 5 Diphosphate, Pyrophosphate + all-trans-Nonaprenyl diphosphate  (chloroplast)
   Genes: At1g78510

MetaCyc:ascorbate glutathione cycle
1. L-ascorbate peroxidase, EC 1.11.1.11
   Hydrogen peroxide + 2 Ascorbate + 0.0153213 prot_G00231 -> 2 H2O, water + 2 Monodehydroascorbate  (chloroplast)
   Genes: ATBay_0_1G69890
2. L-ascorbate peroxidase, EC 1.11.1.11
   Hydrogen peroxide + 2 Ascorbate + 0.0141479 prot_G00977 -> 2 H2O, water + 2 Monodehydroascorbate  (chloroplast)
   Genes: ATBay_0_4G16090

MetaCyc:CO2 fixation into oxaloacetate (anaplerotic)
1. carbonate hydro-lyase (carbon-dioxide-forming), EC 4.2.1.1
   H+, proton + Bicarbonate + 27.0616 prot_G00714 -> H2O, water + CO2, carbon dioxide  (chloroplast)
   Genes: ATBay_0_3G10580
2. carbonate hydro-lyase (carbon-dioxide-forming) (reversible), EC 4.2.1.1
   H2O, water + CO2, carbon dioxide + 2.70616 prot_G00714 -> H+, proton + Bicarbonate  (chloroplast)
   Genes: ATBay_0_3G10580

MetaCyc:cyanate degradation
1. carbonate hydro-lyase (carbon-dioxide-forming), EC 4.2.1.1
   H+, proton + Bicarbonate + 27.0616 prot_G00714 -> H2O, water + CO2, carbon dioxide  (chloroplast)
   Genes: ATBay_0_3G10580
2. carbonate hydro-lyase (carbon-dioxide-forming) (reversible), EC 4.2.1.1
   H2O, water + CO2, carbon dioxide + 2.70616 prot_G00714 -> H+, proton + Bicarbonate  (chloroplast)
   Genes: ATBay_0_3G10580

MetaCyc:NADPH repair (eukaryotes)
1. (6S)-6beta-hydroxy-1,4,5,6-tetrahydronicotinamide-adenine-dinucleotide-phosphate hydro-lyase (ATP-hydrolysing; NADPH-forming), EC 4.2.1.93
   Adenosine 5-triphosphate + (6S)-6beta-Hydroxy-1,4,5,6-tetrahydronicotinamide-adenine dinucleotide phosphate + 32.0825 prot_Q94AF2 -> NADPH + Adenosine 5-diphosphate + Orthophosphate + H+, proton  (chloroplast)
   Genes: At5g19150
   Note: Evidence and GPR from Uniprot or BRENDA

MetaCyc:D-serine degradation
1. R11100, EC 4.1.99.1, 4.1.99.2, 4.3.1.17, 4.3.3.8
   Dehydroalanine + 0.447825 prot_standard -> 2-Iminopropanoate  (chloroplast)
   Note: Evidence and GPR from Uniprot or BRENDA
2. 2-iminopropanoate aminohydrolase, EC 3.5.99.10, 4.1.99.1, 4.1.99.2, 4.3.1.17
   H2O, water + 2-Iminopropanoate + 0.447825 prot_standard -> Pyruvate + Ammonia  (chloroplast)
   Note: Evidence and GPR from Uniprot or BRENDA

ADN salvage
1. Ribokinase, EC 2.7.1.15
   Adenosine 5-triphosphate + D-Ribose + 0.855993 prot_G00249 -> Adenosine 5-diphosphate + H+, proton + D-Ribose 5-phosphate  (chloroplast)
   Genes: ATBay_0_1G26070

MetaCyc:sulfoquinovosyl diacylglycerol biosynthesis
1. UDP-sulfoquinovose synthase, EC 3.13.1.1
   UDP-Glucose + H+, proton + Sulfite + 125.778 prot_G01157 -> H2O, water + UDP-6-sulfoquinovose  (chloroplast)
   Genes: ATBay_0_4G40040

MetaCyc:UDP-alpha-D-galactose biosynthesis
1. UDPG epimerase, EC 5.1.3.2
   UDP-Glucose + 0.189371 prot_G00530 -> UDP-alpha-D-galactose  (chloroplast)
   Genes: ATBay_0_2G38320
2. UDPG epimerase (reversible), EC 5.1.3.2
   UDP-alpha-D-galactose + 0.189371 prot_G00530 -> UDP-Glucose  (chloroplast)
   Genes: ATBay_0_2G38320

UDP-galactose synthesis
1. UDPG epimerase, EC 5.1.3.2
   UDP-Glucose + 0.189371 prot_G00530 -> UDP-alpha-D-galactose  (chloroplast)
   Genes: ATBay_0_2G38320
2. UDPG epimerase (reversible), EC 5.1.3.2
   UDP-alpha-D-galactose + 0.189371 prot_G00530 -> UDP-Glucose  (chloroplast)
   Genes: ATBay_0_2G38320